Path2Models BMID000000140336: Polyketide sugar unit biosynthesis
Organism: Methanohalobium evestigatum (strain DSM 3721 / OCM 161 / Z-7303)
1 reaction and 1 gene.
The model assigns no subsystems; reactions are grouped by the KEGG pathway of their KEGG reaction, so a group may be only a fragment of its pathway. Arrows are two-way because the pipeline did not curate directions.

1. dTTP:alpha-D-glucose-1-phosphate thymidylyltransferase (MNXR31449_i), EC 2.7.7.24, 2.7.7.33
   H(+) + diphosphate(3-) + dTDP-alpha-D-glucose ⇌ H(+) + dTTP(3-) + alpha-D-glucose 1-phosphate(2-)  (intracellular)
   Genes: glmU
   KEGG R02328